iCN718 strain model 470.2908: Cysteine metabolism
Organism: Acinetobacter baumannii strain 470.2908
12 reactions and 10 genes.

- L Cystine C6H12N2O4S2 + H2O => Ammonium + Pyruvate + Thiocysteine in the cytosol. L-Cystine Lysteine-lyase (deaminating) (EC 4.4.1.1, 4.4.1.8, 4.4.1.), encoded by ABAYE0405.
- D-Cysteine + H2O <=> Hydrogen sulfide + Ammonium + Pyruvate in the cytosol. D-cysteine desulfhydrase (EC 4.4.1.15), encoded by ABAYE3037.
- O-Acetyl-L-serine + Hydrogen sulfide => Acetate + L-Cysteine + H+ in the cytosol. Cysteine synthase (EC 2.5.1.47, 2.5.1.65), encoded by ABAYE3184 or ABAYE3696.
- L-Cysteate + 2-Oxoglutarate <=> Acetate + L-Glutamate in the cytosol. ASPA1, encoded by ABAYE0951.
- L-Glutamate + Mercaptopyruvate => 2-Oxoglutarate + L-Cysteine in the cytosol. Cysteine transaminase (EC 2.6.1.1, 2.6.1.3), encoded by ABAYE0951.
- 3-Sulfino-L-alanine + 2-Oxoglutarate => 3-Sulfinopyruvate + L-Glutamate in the cytosol. ASPA2, encoded by ABAYE0951.
- L-Cysteine + H2O => Hydrogen sulfide + Ammonium + Pyruvate in the cytosol. Cysteine Desulfhydrase (EC 4.4.1.1, 4.4.1.28, 4.4.1.8), encoded by ABAYE0405.
- ATP C10H12N5O13P3 + L-Cysteine + TRNA(Cys) => AMP C10H12N5O7P + L-Cysteinyl-tRNA(Cys) + Diphosphate in the cytosol. Cysteinyl-tRNA synthetase (EC 6.1.1.15, 6.1.1.16), encoded by ABAYE2493.
- Acetyl-CoA + L-Serine <=> O-Acetyl-L-serine + Coenzyme A in the cytosol. Serine O-acetyltransferase (EC 2.3.1.30), encoded by ABAYE2191 or ABAYE2248.
- O-Acetyl-L-serine + Thiosulfate => Acetate + S-Sulfo-L-cysteine in the cytosol. O-acetyl-L-serine sulfhydrylase (EC 2.5.1.47), encoded by ABAYE3184 or ABAYE3696.
- O-Acetyl-L-serine + Reduced thioredoxin + Thiosulfate => Acetate + L-Cysteine + H+ + Sulfite + Oxidized thioredoxin in the cytosol. Cysteine synthase  Thiosulfate (EC 2.5.1.47, 2.5.1.49, 4.2.99.8), encoded by ABAYE3184 or ABAYE3696 or ABAYE0264.
- L-Serine => 2-Aminoacrylate + H2O in the cytosol. L-Serine hydro-lyase (EC 4.3.1.17), encoded by ABAYE2377.